Path2Models BMID000000140801: Starch and sucrose metabolism
Organism: Nitratiruptor sp. (strain SB155-2)
14 reactions and 16 genes.
The model assigns no subsystems; reactions are grouped by the KEGG pathway of their KEGG reaction, so a group may be only a fragment of its pathway. Arrows are two-way because the pipeline did not curate directions.

1. alpha-D-Glucose 6-phosphate ketol-isomerase, EC 5.3.1.9
   beta-D-fructofuranose 6-phosphate(2-) <-> alpha-D-glucose 6-phosphate(2-)  (intracellular)
   Genes: NIS_0945 or MetaCyc_GHA5_984_MONOMER

2. alpha-D-Glucose 1-phosphate 1,6-phosphomutase, EC 5.4.2.10, 5.4.2.2, 5.4.2.5, 5.4.2.6, 5.4.2.8
   alpha-D-glucose 6-phosphate(2-) <-> alpha-D-glucose 1-phosphate(2-)  (intracellular)
   Genes: NIS_0946 or NIS_1428 or MetaCyc_GHA5_985_MONOMER

3. UTP:alpha-D-glucose-1-phosphate uridylyltransferase, EC 2.7.7.9
   H(+) + diphosphate(3-) + UDP-D-glucose(2-) <-> H(+) + UTP (3-) + alpha-D-glucose 1-phosphate(2-)  (intracellular)
   Genes: NIS_0555 or MetaCyc_GHA5_583_MONOMER

4. 1,4-alpha-D-Glucan:orthophosphate alpha-D-glucosyltransferase, EC 2.4.1.1
   linear maltodextrin + alpha-D-glucose 1-phosphate(2-) <-> starch + phosphate  (intracellular)
   Genes: NIS_0944 or NIS_0947

5. 1,4-alpha-D-Glucan:1,4-alpha-D-glucan 6-alpha-D-(1,4-alpha-D-glucano)-transferase, EC 2.4.1.18
   linear maltodextrin <-> starch  (intracellular)
   Genes: NIS_0936

6. ATP:alpha-D-glucose-1-phosphate adenylyltransferase, EC 2.7.7.27
   H(+) + ATP + alpha-D-glucose 1-phosphate(2-) <-> diphosphate(3-) + ADP-D-glucose  (intracellular)

7. ADP-glucose:1,4-alpha-D-glucan 4-alpha-D-glucosyltransferase, EC 2.4.1.21
   linear maltodextrin + ADP <-> ADP-D-glucose + linear maltodextrin  (intracellular)
   Genes: NIS_0937

8. ATP:alpha-D-glucose 6-phosphotransferase, EC 2.7.1.1, 2.7.1.2
   H(+) + alpha-D-glucose 6-phosphate(2-) + ADP <-> ATP + alpha-D-glucose  (intracellular)
   Genes: NIS_0938

9. alpha-D-Glucose 6-phosphate phosphohydrolase, EC 3.1.3.9
   H2O + alpha-D-glucose 6-phosphate(2-) <-> phosphate + alpha-D-glucose  (intracellular)
   Genes: NIS_0938

10. UDP-glucuronate 4-epimerase, EC 5.1.3.6
   UDP-alpha-D-galacturonate <-> UDP-alpha-D-glucuronate(3-)  (intracellular)
   Genes: NIS_1416

11. UDP-glucose:NAD+ 6-oxidoreductase, EC 1.1.1.22
   H2O + UDP-D-glucose(2-) + 2 NAD(+) <-> 3 H(+) + 2 NADH(2-) + UDP-alpha-D-glucuronate(3-)  (intracellular)
   Genes: NIS_0741 or MetaCyc_GHA5_301_MONOMER or MetaCyc_GHA5_777_MONOMER

12. ATP:D-fructose 6-phosphotransferase, EC 2.7.1.1, 2.7.1.4
   H(+) + ADP + beta-D-fructofuranose 6-phosphate(2-) <-> beta-D-fructofuranose + ATP  (intracellular)

13. UDP-glucose:D-fructose 2-alpha-D-glucosyltransferase, EC 2.4.1.13
   H(+) + sucrose + UDP <-> beta-D-fructofuranose + UDP-D-glucose(2-)  (intracellular)

14. beta-D-Glucose 1-phosphate 1,6-phosphomutase, EC 5.4.2.6
   beta-D-glucose 1-phosphate(2-) <-> beta-D-glucose 6-phosphate(2-)  (intracellular)

Genes: NIS_0945, MetaCyc_GHA5_984_MONOMER, NIS_0946, NIS_1428, MetaCyc_GHA5_985_MONOMER, NIS_0938, NIS_0555, MetaCyc_GHA5_583_MONOMER, NIS_0741, MetaCyc_GHA5_301_MONOMER, MetaCyc_GHA5_777_MONOMER, NIS_1416, NIS_0936, NIS_0944, NIS_0947, NIS_0937